folate transformations I in Clostridiales bacterium
Subsystem of Generated by homology with MetaCyc database (JunGeng/Microbiota-D3), a genome-scale metabolic model of Clostridiales bacterium. It holds 7 reactions and 13 genes.

reaction | equation | compartment | EC | gene rule | PMID
HOMOCYSMETB12-RXN: cob(I)alamin-dependent methionine synthase | 5-METHYL-THF-GLU-N + L-homocysteine -> L-methionine + H4PteGlun | system | 2.1.1.13 | WP_008716831.1 | -
GLYOHMETRANS-RXN: serine hydroxymethyltransferase;5,10-methylenetetrahydrofolate:glycine hydroxymethyltransferase | L-serine + H4PteGlun <-> glycine + (-)CH2H4folate + H2O | system | 2.1.2.1 | WP_008719357.1 | -
GCVMULTI-RXN: gcv system;glycine decarboxylase;glycine cleavage complex | glycine + NAD+ + H4PteGlun <-> ammonium + CO2 + (-)CH2H4folate + NADH | system | - | WP_008723430.1 or WP_008723434.1 or WP_040381994.1 | -
1.5.1.20-RXN: 5,10-methylenetetrahydrofolate reductase;methylene tetrahydrofolate reductase | (-)CH2H4folate + NADH + H+ -> 5-METHYL-THF-GLU-N + NAD+ | system | 1.5.1.20 | WP_008716838.1 or WP_008717482.1 or WP_008717729.1 or WP_008717827.1 or WP_008717905.1 | -
METHYLENETHFDEHYDROG-NADP-RXN: NADP-dependent methylene tetrahydrofolate dehydrogenase;NADP+-dependent methylenetetrahydrofolate dehydrogenase;NADP-dependent methylenetetrahydrofolate dehydrogenase;5,10-methylenetetrahydrofolate:NADP+ oxidoreductase | (-)CH2H4folate + NADP+ <-> 5-10-METHENYL-THF-GLU-N + NADPH | system | 1.5.1.5 | WP_008718769.1 | -
METHENYLTHFCYCLOHYDRO-RXN: methenyl tetrahydrofolate cyclohydrolase;methenyltetrahydrofolate cyclohydrolase;5,10-methenyltetrahydrofolate 5-hydrolase (decyclizing);5,10-methenyl-tetrahydropteroyl-[gamma-Glu] 5-hydrolase (decyclizing) | 5-10-METHENYL-THF-GLU-N + H2O <-> FORMYL-THF-GLU-N + H+ | system | 3.5.4.9 | WP_008718769.1 or WP_008718771.1 | -
FORMATETHFLIG-RXN: formate--tetrahydrofolate ligase;formate:tetrahydrofolate ligase;formyltetrahydrofolate synthetase;formate:tetrahydropteroylpolyglutamate ligase;formate-tetrahydrofolate ligase | ATP + formate + H4PteGlun <-> ADP + FORMYL-THF-GLU-N + phosphate | system | 6.3.4.3 | WP_008716463.1 | -